Xenobiotic tolerance in Pseudomonas putida KT2440
Subsystem of m9-EX_fer_e:2.91Context_Model (extrevaro/e-merlin), a genome-scale metabolic model of Pseudomonas putida KT2440. It holds 6 reactions and 11 genes.
The model file names no subsystems; reactions are grouped by the subsystem or pathway that their identifiers have in BiGG, VMH, KEGG or MetaCyc, so a group may be only a fragment of its pathway.

reaction | equation | compartment | EC | gene rule | PMID
N  2 methyl 3 5 dinitrophenyl  4 methyl 3 5 dinitroaniline extrusion pump | N 2 methyl 3 5 dinitrophenyl 4 methyl 3 5 dinitroaniline [cytosol] + H+ [periplasm] => N 2 methyl 3 5 dinitrophenyl 4 methyl 3 5 dinitroaniline [extracellular space] + H+ [cytosol] | several | - | PP_3425 and PP_3426 and PP_3427 | -
TNT nitroreductase 4 Hydroxylamino 2 6 dinitrotoluene | H+ + 2 NADPH + 2 4 6 Trinitrotoluene => 4 Hydroxylamino 2 6 dinitrotoluene + H2O + 2 NADP+ | cytosol | - | PP_0920 or PP_1254 or PP_1478 or PP_2486 or PP_2489 or PP_2490 or PP_3173 | -
TNT nitroreductase 4 Hydroxylamino 2 6 dinitrotoluene | H+ + 2 NADH + 2 4 6 Trinitrotoluene => 4 Hydroxylamino 2 6 dinitrotoluene + H2O + 2 NAD+ | cytosol | - | PP_2432 or PP_2486 | -
TNT nitroreductase 2 Hydroxylamino 4 6 dinitrotoluene | H+ + 2 NADPH + 2 4 6 Trinitrotoluene => 2 Hydroxylamino 4 6 dinitrotoluene + H2O + 2 NADP+ | cytosol | - | PP_0920 or PP_1254 or PP_1478 or PP_2486 or PP_2489 or PP_3173 | -
2 4 6 trinitrotoluene extrusion pump | H+ [periplasm] + 2 4 6 Trinitrotoluene [cytosol] => H+ [cytosol] + 2 4 6 Trinitrotoluene [extracellular space] | several | - | PP_3425 and PP_3426 and PP_3427 | -
N N bis 3 5 dinitrotolyl  amine extrusion pump | N N bis 3 5 dinitrotolyl amine [cytosol] + H+ [periplasm] => N N bis 3 5 dinitrotolyl amine [extracellular space] + H+ [cytosol] | several | - | PP_3425 and PP_3426 and PP_3427 | -